A KEGG organism pathway
Organism: Xanthomonas citri pv. citri MN11 (Prokaryotes > Bacteria > other Gammaproteobacteria > Xanthomonas)
The steps and any description are KEGG's general ones. This genome's genes are matched to them by orthology.

## Reactions
Succinate + Quinone => Fumarate + Hydroquinone. Quinone + Succinate <=> Hydroquinone + Fumarate (R02164, EC 1.3.5.1). Catalysed by succinate dehydrogenase flavoprotein subunit: J163_02224; succinate dehydrogenase iron-sulfur subunit: J163_02226; succinate dehydrogenase cytochrome b subunit: J163_02222; succinate dehydrogenase membrane anchor subunit: J163_02223.
Ubiquinone + NADH + H+ => Ubiquinol + NAD+. Ubiquinone + NADH + H+ + 4 H+ <=> Ubiquinol + NAD+ + 4 H+ (R11945, EC 7.1.1.2). Catalysed by NADH-quinone oxidoreductase subunit A: J163_02867; NADH-quinone oxidoreductase subunit B: J163_02866; NADH-quinone oxidoreductase subunit C: J163_02865; NADH-quinone oxidoreductase subunit D: J163_02864; NADH-quinone oxidoreductase subunit E: J163_02863; NADH-quinone oxidoreductase subunit F: J163_02862; NADH-quinone oxidoreductase subunit G: J163_02861; NADH-quinone oxidoreductase subunit H: J163_02860; NADH-quinone oxidoreductase subunit I: J163_02859; NADH-quinone oxidoreductase subunit J: J163_02858; NADH-quinone oxidoreductase subunit K: J163_02857; NADH-quinone oxidoreductase subunit L: J163_02856; NADH-quinone oxidoreductase subunit M: J163_02855; NADH-quinone oxidoreductase subunit N: J163_02854.

## Other genes on the map
J163_03972: NADH dehydrogenase, FAD-containing subunit [K03885; EC 1.6.5.9]
J163_02617: ubiquinol-cytochrome c reductase, iron-sulfur subunit [K00411; EC 7.1.1.8]
J163_02616: Cytochrome b subunit of the bc complex [K00412]
J163_02615: Cytochrome c1 [K00413]
J163_04029: protoheme IX farnesyltransferase [K02257; EC 2.5.1.141]
J163_01399: cytochrome bo3 quinol oxidase subunit 4 [K02300]
J163_04034: Heme/copper-type cytochrome/quinol oxidase, subunit 3 [K02276; EC 7.1.1.9]
J163_04037: cytochrome c oxidase, subunit I [K02274; EC 7.1.1.9]
J163_04038: cytochrome c oxidase, subunit II [K02275; EC 7.1.1.9]
J163_04035: Cytochrome oxidase assembly factor [K02258]
J163_04030: Uncharacterized protein required for cytochrome oxidase assembly [K02259; EC 1.17.99.9]
J163_01398: cytochrome bo3 quinol oxidase subunit 3 [K02299]
J163_01397: cytochrome bo3 quinol oxidase subunit 1 apoprotein [K02298; EC 7.1.1.3]
J163_01396: cytochrome bo3 quinol oxidase subunit 2 [K02297; EC 7.1.1.3]
J163_03143: cytochrome bd-I ubiquinol oxidase subunit 1 apoprotein [K00425; EC 7.1.1.7]
J163_03887: cytochrome bd-I ubiquinol oxidase subunit 1 apoprotein [K00425; EC 7.1.1.7]
J163_02493: cytochrome bd-I ubiquinol oxidase subunit 1 apoprotein [K00425; EC 7.1.1.7]
J163_03142: cytochrome bd-I ubiquinol oxidase subunit 2 apoprotein [K00426; EC 7.1.1.7]
J163_03888: cytochrome bd-I ubiquinol oxidase subunit 2 apoprotein [K00426; EC 7.1.1.7]
J163_02494: cytochrome bd-I ubiquinol oxidase subunit 2 apoprotein [K00426; EC 7.1.1.7]
J163_02495: cyd operon protein YbgT [K00424; EC 7.1.1.7]
J163_01826: Cytochrome c2 [K08738]
J163_03808: proton translocating ATP synthase, F1 alpha subunit [K02111; EC 7.1.2.2, 7.2.2.1]
J163_03806: ATP synthase F1 subcomplex beta subunit [K02112; EC 7.1.2.2, 7.2.2.1]
J163_03807: ATP synthase F1 subcomplex gamma subunit [K02115]
J163_03809: ATP synthase F1 subcomplex delta subunit [K02113]
J163_03805: ATP synthase F1 subcomplex epsilon subunit [K02114]
J163_03812: ATP synthase F0 subcomplex A subunit [K02108]
J163_03810: ATP synthase, F0 subunit b [K02109]
J163_03811: ATP synthase, F0 subunit c [K02110]
J163_03601: Inorganic pyrophosphatase [K01507; EC 3.6.1.1]
J163_01163: polyphosphate kinase 1 [K00937; EC 2.7.4.1]
J163_01063: transcriptional regulator [K22468; EC 2.7.4.34]

Name of this pathway: Oxidative phosphorylation - Xanthomonas citri pv. citri MN11
KEGG pathway xcr00190
Class: Metabolism > Energy metabolism

## Modules complete in this genome
Cytochrome bd ubiquinol oxidase (M00153)
NADH:quinone oxidoreductase, prokaryotes (M00144)
Succinate dehydrogenase, prokaryotes (M00149)
Cytochrome bc1 complex respiratory unit (M00151)
Cytochrome c oxidase, prokaryotes (M00155)
Cytochrome o ubiquinol oxidase (M00417)
F-type ATPase, prokaryotes and chloroplasts (M00157)
